Phosphatidylethanolamine Biosynthesis PE(22:5(4Z,7Z,10Z,13Z,16Z)/20:3(8Z,11Z,14Z)) (SMP0015767, PW016639)

Organism: Homo sapiens
Category: Metabolite Pathway / Metabolic

Summary
Phosphatidylethanolamines (PE) are a class of phospholipids that incorporate a phosphoric acid headgroup into a diacylglycerol backbone. They are the second most abundant phospholipid in eukaryotic cell membranes, and contrary to phosphatidylcholine, it is concentrated with phosphatidylserine in the cell membrane's inner leaflet. In Homo sapiens, there exist two phosphatidylethanolamine biosynthesis pathways. In the visualization, all enzymes that are dark green in colour are membrane-localized. The first pathway synthesizes phosphatidylethanolamine from ethanolamine via the Kennedy pathway. First, the cytosol-localized enzyme choline/ethanolamine kinase catalyzes the conversion of choline into phosphocholine. Second, choline-phosphate cytidylyltransferase, localized to the endoplasmic reticulum membrane, catalyzes the conversion of phosphocholine to CDP-choline. Last, choline/ethanolaminephosphotransferase catalyzes phosphatidylcholine biosynthesis from CDP-choline. It requires either magnesium or manganese ions as cofactors. Phosphatidylethanolamine is also synthesized from phosphatidylserine at the mitochondrial inner membrane by phosphatidylserine decarboxylase. Phosphatidylserine, itself, is synthesized using a base-exchange reaction with phosphatidylcholine. This reaction is catalyzed by phosphatidylserine synthase which is located in the endoplasmic reticulum membrane.

Proteins
Phosphatidylserine synthase 1 (PTDSS1, P48651); Phosphatidylserine decarboxylase proenzyme (PISD, Q9UG56); Ethanolamine-phosphate cytidylyltransferase (PCYT2, Q99447); Choline/ethanolaminephosphotransferase 1 (CEPT1, Q9Y6K0); Choline kinase alpha (CHKA, P35790)

Metabolites
Adenosine diphosphate; Adenosine triphosphate; CDP-Ethanolamine; Carbon dioxide; Choline; Cytidine monophosphate; Cytidine triphosphate; DG(22:5(4Z,7Z,10Z,13Z,16Z)/20:3(8Z,11Z,14Z)/0:0); Ethanolamine; Hydrogen Ion; L-Serine; O-Phosphoethanolamine; PC(22:5(4Z,7Z,10Z,13Z,16Z)/20:3(8Z,11Z,14Z)); PE(22:5(4Z,7Z,10Z,13Z,16Z)/20:3(8Z,11Z,14Z)); PS(22:5(4Z,7Z,10Z,13Z,16Z)/20:3(8Z,11Z,14Z)); Pyrophosphate

Reactions
1. PC(22:5(4Z,7Z,10Z,13Z,16Z)/20:3(8Z,11Z,14Z)) + L-Serine => PS(22:5(4Z,7Z,10Z,13Z,16Z)/20:3(8Z,11Z,14Z)) + Choline; catalyst: Phosphatidylserine synthase 1 (PTDSS1); EC 2.7.8.-
2. PS(22:5(4Z,7Z,10Z,13Z,16Z)/20:3(8Z,11Z,14Z)) => PE(22:5(4Z,7Z,10Z,13Z,16Z)/20:3(8Z,11Z,14Z)) + Carbon dioxide; catalyst: Phosphatidylserine decarboxylase proenzyme (PISD)
3. Ethanolamine + Adenosine triphosphate => Adenosine diphosphate + Hydrogen Ion + O-Phosphoethanolamine; catalyst: Choline kinase alpha (CHKA); EC 2.7.1.82
4. Cytidine triphosphate + O-Phosphoethanolamine => CDP-Ethanolamine + Pyrophosphate; catalyst: Ethanolamine-phosphate cytidylyltransferase (PCYT2); EC 2.7.7.14
5. CDP-Ethanolamine + DG(22:5(4Z,7Z,10Z,13Z,16Z)/20:3(8Z,11Z,14Z)/0:0) => Cytidine monophosphate + PE(22:5(4Z,7Z,10Z,13Z,16Z)/20:3(8Z,11Z,14Z)); catalyst: Choline/ethanolaminephosphotransferase 1 (CEPT1)

Linked pathways
Phosphatidylcholine Biosynthesis via PC(22:5(4Z,7Z,10Z,13Z,16Z)/20:3(8Z,11Z,14Z))

References
PMID 22791820, PMID 10893425, PMID 19915674, PMID 1618328, PMID 16554811, PMID 15489334, PMID 9083101, PMID 14702039